AGORA 1.03 Bacteroides stercoris ATCC 43183: Glycolysis/gluconeogenesis
Organism: Bacteroides stercoris ATCC 43183
24 reactions and 27 genes.

1. Acetyl Coenzyme A Synthetase (ACS), EC 6.2.1.1
   acetate + ATP + Coenzyme A → Acetyl-CoA + AMP + Diphosphate  (cytosol)
   Genes: 449673.7.peg.693

2. pyruvate dehydrogenase (dihydrolipoamide) reversible (PDHbr), EC 2.3.1.12, 2.3.1.168
   S-Acetyldihydrolipoamide + Coenzyme A ⇌ Acetyl-CoA + dihydrolipoamide  (cytosol)

3. pyruvate dehydrogenase (dihydrolipoamide dehydrogenase) (PDHc)
   dihydrolipoamide + Nicotinamide adenine dinucleotide → proton + lipoamide + Nicotinamide adenine dinucleotide - reduced  (cytosol)
   Genes: 449673.7.peg.2057 or 449673.7.peg.2745 or (449673.7.peg.801 and 449673.7.peg.802)

4. pyruvate dehydrogenase (lipoamide) (PDHa), EC 1.2.4.1
   proton + lipoamide + pyruvate → S-Acetyldihydrolipoamide + carbon dioxide  (cytosol)

5. Enolase (ENO), EC 4.2.1.11
   D-Glycerate 2-phosphate ⇌ Water + Phosphoenolpyruvate  (cytosol)
   Genes: 449673.7.peg.225

6. Pyruvate Kinase (PYK), EC 2.7.1.40
   ADP + proton + Phosphoenolpyruvate → ATP + pyruvate  (cytosol)
   Genes: 449673.7.peg.1955

7. Pyruvate,phosphate dikinase. (PPDK), EC 2.7.9.1
   ATP + hydrogenphosphate + pyruvate → AMP + proton + Phosphoenolpyruvate + Diphosphate  (cytosol)
   Genes: 449673.7.peg.1035

8. aldose 1-epimerase (glucose), reversible (GALM1r)
   beta D-glucose ⇌ D-glucose  (cytosol)
   Genes: 449673.7.peg.1612 or 449673.7.peg.2824

9. Hexokinase (D-Glucose:ATP) (HEX1), EC 2.7.1.1, 2.7.1.2
   ATP + D-glucose → ADP + D-Glucose 6-phosphate + proton  (cytosol)
   Genes: 449673.7.peg.3289 or 449673.7.peg.383

10. alpha-D-Glucose 6-phosphate ketol-isomerase (G6PI), EC 5.1.3.15, 5.3.1.9
   D-Glucose 6-phosphate ⇌ beta-D-glucose 6-phosphate  (cytosol)
   Genes: 449673.7.peg.2831

11. beta-D-Glucose 6-phosphate ketol-isomerase (G6PI3), EC 5.3.1.9
   beta-D-glucose 6-phosphate ⇌ D-Fructose 6-phosphate  (cytosol)
   Genes: 449673.7.peg.2831

12. Phosphofructokinase (PFK), EC 2.7.1.11
   ATP + D-Fructose 6-phosphate → ADP + D-Fructose 1,6-bisphosphate + proton  (cytosol)
   Genes: 449673.7.peg.1347 or 449673.7.peg.2165 or 449673.7.peg.2771

13. Fructose-Bisphosphate Aldolase (FBA), EC 4.1.2.13
   D-Fructose 1,6-bisphosphate ⇌ Dihydroxyacetone phosphate + Glyceraldehyde 3-phosphate  (cytosol)
   Genes: 449673.7.peg.1343 or 449673.7.peg.213

14. Triose-Phosphate Isomerase (TPI), EC 5.3.1.1
   Dihydroxyacetone phosphate ⇌ Glyceraldehyde 3-phosphate  (cytosol)
   Genes: 449673.7.peg.3259

15. Glyceraldehyde-3-Phosphate Dehydrogenase (GAPD), EC 1.2.1.12, 1.2.1.59
   Glyceraldehyde 3-phosphate + Nicotinamide adenine dinucleotide + hydrogenphosphate ⇌ 3-Phospho-D-glyceroyl phosphate + proton + Nicotinamide adenine dinucleotide - reduced  (cytosol)
   Genes: 449673.7.peg.3155

16. Phosphoglycerate Kinase (PGK), EC 2.7.2.3
   3-Phospho-D-glycerate + ATP ⇌ 3-Phospho-D-glyceroyl phosphate + ADP  (cytosol)
   Genes: 449673.7.peg.1449

17. Fructose-Bisphosphatase (FBP), EC 3.1.3.11
   D-Fructose 1,6-bisphosphate + Water → D-Fructose 6-phosphate + hydrogenphosphate  (cytosol)
   Genes: 449673.7.peg.1787

18. Pyrophosphate--fructose 6-phosphate 1-phosphotransferase, beta subunit (EC 2.7.1.90) (PFK(ppi))
   D-Fructose 6-phosphate + Diphosphate → D-Fructose 1,6-bisphosphate + proton + hydrogenphosphate  (cytosol)
   Genes: 449673.7.peg.1584

19. Glucose-6-Phosphate Isomerase (PGI), EC 5.3.1.9
   D-Glucose 6-phosphate ⇌ D-Fructose 6-phosphate  (cytosol)
   Genes: 449673.7.peg.2831

20. phosphoglucomutase (PGMT2)
   beta D-Glucose 1-phosphate ⇌ beta-D-glucose 6-phosphate  (cytosol)
   Genes: 449673.7.peg.2832

21. Phosphoglucomutase (PGMT), EC 5.4.2.2, 5.4.2.5, 5.4.2.8
   D-Glucose 1-phosphate ⇌ D-Glucose 6-phosphate  (cytosol)
   Genes: 449673.7.peg.815

22. ATPD-glucose 6-phosphotransferase (HEXb)
   ATP + beta D-glucose → ADP + beta-D-glucose 6-phosphate + proton  (cytosol)
   Genes: 449673.7.peg.3289 or 449673.7.peg.383

23. Phosphofructokinase (PFK_2), EC 2.7.1.11, 2.7.1.144, 2.7.1.56
   ATP + D-Tagatose 6-phosphate → ADP + proton + D-Tagatose 1,6-biphosphate  (cytosol)
   Genes: 449673.7.peg.1347 or 449673.7.peg.2165 or 449673.7.peg.2771

24. Phosphoglycerate Mutase (PGM), EC 5.4.2.1, 5.4.2.11, 5.4.2.12
   D-Glycerate 2-phosphate ⇌ 3-Phospho-D-glycerate  (cytosol)
   Genes: 449673.7.peg.1344 or 449673.7.peg.2218